938288.17 (emmamglass/ProbioticsAndWomensHealth): genome-scale metabolic model of Fenollaria massiliensis
File 938288.17.sbml in the GitHub repository emmamglass/ProbioticsAndWomensHealth.

The model has 749 reactions, 843 metabolites and 451 genes. Metabolites by compartment: cytosol 794, extracellular 49.
The model file names no subsystems; reactions are grouped by the subsystem or pathway that their identifiers have in BiGG, VMH, KEGG or MetaCyc, so a group may be only a fragment of its pathway.

Subsystems (reactions, genes):
- Reactions with no subsystem: 88, 66
- Purine metabolism: 59, 56
- Pyrimidine metabolism: 53, 32
- Exchange and demand reactions: 50, 0
- Transport: 40, 0
- Porphyrin and chlorophyll metabolism: 33, 37
- Glycolysis / Gluconeogenesis: 20, 18
- Metabolism of xenobiotics by cytochrome P450: 19, 1
- Cysteine and methionine metabolism: 16, 19
- Amino sugar and nucleotide sugar metabolism: 16, 15
- One carbon pool by folate: 15, 12
- Terpenoid backbone biosynthesis: 14, 9
- Nicotinate and nicotinamide metabolism: 13, 14
- Arginine and proline metabolism: 12, 16
- Glycine, serine and threonine metabolism: 12, 14
- Glycerophospholipid metabolism: 12, 8
- Phenylalanine, tyrosine and tryptophan biosynthesis: 11, 10
- Fatty acid biosynthesis: 11, 4
- Methane metabolism: 9, 10
- Pentose phosphate pathway: 9, 9
- Phenylalanine metabolism: 9, 11
- Pantothenate and CoA biosynthesis: 9, 6
- Alanine, aspartate and glutamate metabolism: 8, 10
- Peptidoglycan biosynthesis: 8, 6
- Drug metabolism - other enzymes: 8, 6
- Ubiquinone and other terpenoid-quinone biosynthesis: 7, 7
- Folate biosynthesis: 7, 5
- Selenocompound metabolism: 7, 16
- Lysine biosynthesis: 7, 7
- Fructose and mannose metabolism: 6, 6
- Galactose metabolism: 5, 3
- Chlorocyclohexane and chlorobenzene degradation: 5, 2
- Thiamine metabolism: 5, 5
- Histidine metabolism: 5, 7
- Limonene and pinene degradation: 5, 3
- Glyoxylate and dicarboxylate metabolism: 4, 9
- Pyruvate metabolism: 4, 7
- Glutathione metabolism: 4, 5
- Glycerolipid metabolism: 4, 4
- Nitrogen metabolism: 4, 7
- Chloroalkane and chloroalkene degradation: 4, 2
- C5-Branched dibasic acid metabolism: 4, 3
- Starch and sucrose metabolism: 4, 4
- Tryptophan metabolism: 3, 7
- Benzoate degradation: 3, 2
- Riboflavin metabolism: 3, 4
- D-Glutamine and D-glutamate metabolism: 3, 4
- D-Alanine metabolism: 3, 4
- Valine, leucine and isoleucine biosynthesis: 3, 2
- Sulfur metabolism: 3, 3
- Lipopolysaccharide biosynthesis: 2, 2
- Carbon fixation in photosynthetic organisms: 2, 2
- Aminobenzoate degradation: 2, 5
- Propanoate metabolism: 2, 2
- Taurine and hypotaurine metabolism: 2, 2
- Aminoacyl-tRNA biosynthesis: 2, 5
- Citrate cycle (TCA cycle): 2, 5
- Vitamin B6 metabolism: 2, 1
- Arachidonic acid metabolism: 2, 1
- Butanoate metabolism: 2, 1
- Lipoic acid metabolism: 2, 1
- Valine, leucine and isoleucine degradation: 2, 1
- pyoverdine I biosynthesis: 2, 0
- capsaicin biosynthesis: 2, 0
- NAD de novo biosynthesis II (from tryptophan): 2, 0
- benzoyl-CoA degradation I (aerobic): 1, 1
- pyruvate fermentation to acetate and lactate I: 1, 2
- Lysine degradation: 1, 1
- superpathway of seleno-compound metabolism: 1, 1
- Biosynthesis of ansamycins: 1, 1
- Styrene degradation: 1, 4
- Biosynthesis of unsaturated fatty acids: 1, 1
- citrate lyase activation: 1, 1
- Drug metabolism - cytochrome P450: 1, 1
- Caprolactam degradation: 1, 2
- molybdenum cofactor biosynthesis: 1, 2
- glycerol degradation V: 1, 1
- Sphingolipid metabolism: 1, 1
- Steroid hormone biosynthesis: 1, 1
- Biosynthesis of vancomycin group antibiotics: 1, 1
- N-Glycan biosynthesis: 1, 1
- Streptomycin biosynthesis: 1, 1
- Glucosinolate biosynthesis: 1, 1
- Pentose and glucuronate interconversions: 1, 1
- S-methyl-5'-thioadenosine degradation III: 1, 1
- superpathway of cytosolic glycolysis (plants), pyruvate dehydrogenase and TCA cycle: 1, 1
- Ether lipid metabolism: 1, 1
- Phenylpropanoid biosynthesis: 1, 1
- Glycosphingolipid biosynthesis - ganglio series: 1, 1
- enterobacterial common antigen biosynthesis: 1, 1
- Butirosin and neomycin biosynthesis: 1, 1
- pyrimidine deoxyribonucleosides salvage: 1, 0
- L-methionine biosynthesis IV (archaea): 1, 0
- 2-amino-3-carboxymuconate semialdehyde degradation to glutaryl-CoA: 1, 0
- L-lysine degradation XI (mammalian): 1, 0
- nitrate reduction I (denitrification): 1, 0
- nitrite-dependent anaerobic methane oxidation: 1, 0
- indole-3-acetate degradation: 1, 0
- 4-aminophenol degradation: 1, 0
- rubber biosynthesis: 1, 0
- L-lysine biosynthesis I: 1, 0
- superpathway of fatty acid biosynthesis initiation (E. coli): 1, 0
- nitrate reduction V (assimilatory): 1, 0
- orthanilate degradation: 1, 0
- iron reduction and absorption: 1, 0
- superpathway of aromatic compound degradation via 3-oxoadipate: 1, 0
- nitrate reduction II (assimilatory): 1, 0
- nitrogen fixation II (flavodoxin): 1, 0
- L-leucine degradation I: 1, 0
- oleoresin monoterpene volatiles biosynthesis: 1, 0
- Monoterpenoid biosynthesis: 1, 0
- L-lysine degradation VI: 1, 0
- poly(ribitol phosphate) wall teichoic acid biosynthesis I (B. subtilis): 1, 0
- Tyrosine metabolism: 1, 0
- fatty acid biosynthesis (plant mitochondria): 1, 0
- toluene degradation IV (aerobic) (via catechol): 1, 0
- Bisphenol degradation: 1, 0
- 1,3-propanediol biosynthesis (engineered): 1, 0

Biomass reaction Biomass Reaction: 0.4 Protein biosynthesis + 0.15 RNA transcription + 0.05 DNA replication + 0.05 Lipid + 0.2 Cell Wall polymer + 0.2 Cofactor Pool + 20 H2O + 20 ATP => Biomass + 20 ADP + 20 Phosphate